Pathway: Biosynthesis of secondary metabolites - Nereida sp. NH-UV-3
KEGG pathway ner01110
Organism: Nereida sp. NH-UV-3 (Prokaryotes > Bacteria > Alphaproteobacteria > Nereida)
Projected from a reference pathway through KEGG orthologs, so not all of it need apply to this organism.
Only part of this genome's gene assignments is listed here.
Class: Pathway map

Valine/isoleucine biosynthesis, pyruvate => valine / 2-oxobutanoate => isoleucine (module M00019, partly present)
1) Pyruvate <=> (S)-2-Acetolactate. (S)-2-Acetolactate + CO2 <=> 2 Pyruvate (R00226, EC 2.2.1.6). Catalysed by acetolactate synthase I/III small subunit: ilvH (NeNHUV3_01220).
2) (S)-2-Acetolactate <=> 3-Hydroxy-3-methyl-2-oxobutanoic acid (R05071, EC 1.1.1.86). Catalysed by ketol-acid reductoisomerase: ilvC (NeNHUV3_23780).
3) 3-Hydroxy-3-methyl-2-oxobutanoic acid <=> (R)-2,3-Dihydroxy-3-methylbutanoate. (R)-2,3-Dihydroxy-3-methylbutanoate + NADP+ <=> 3-Hydroxy-3-methyl-2-oxobutanoic acid + NADPH + H+ (R04440, EC 1.1.1.86). Catalysed by ketol-acid reductoisomerase: ilvC.
  Alternative to steps 2-3: (S)-2-Acetolactate => (R)-2,3-Dihydroxy-3-methylbutanoate. (R)-2,3-Dihydroxy-3-methylbutanoate + NADP+ <=> (S)-2-Acetolactate + NADPH + H+ (R04439, EC 1.1.1.86). Catalysed by ketol-acid reductoisomerase: ilvC.
4) (R)-2,3-Dihydroxy-3-methylbutanoate <=> 3-Methyl-2-oxobutanoic acid. (R)-2,3-Dihydroxy-3-methylbutanoate <=> 3-Methyl-2-oxobutanoic acid + H2O (R04441, EC 4.2.1.9). Catalysed by dihydroxy-acid dehydratase: ilvD (NeNHUV3_14320).
5) 3-Methyl-2-oxobutanoic acid <=> L-Valine. L-Valine + 2-Oxoglutarate <=> 3-Methyl-2-oxobutanoic acid + L-Glutamate (R01214, EC 2.6.1.42). Catalysed by branched-chain amino acid aminotransferase: ilvE_1 (NeNHUV3_14980).
6) New starting compound: 2-Oxobutanoate <=> (S)-2-Aceto-2-hydroxybutanoate. Pyruvate + 2-Oxobutanoate <=> (S)-2-Aceto-2-hydroxybutanoate + CO2 (R08648, EC 2.2.1.6). Catalysed by acetolactate synthase I/III small subunit: ilvH.
7) (S)-2-Aceto-2-hydroxybutanoate <=> (R)-3-Hydroxy-3-methyl-2-oxopentanoate (R05069, EC 1.1.1.86). Catalysed by ketol-acid reductoisomerase: ilvC.
8) (R)-3-Hydroxy-3-methyl-2-oxopentanoate <=> (R)-2,3-Dihydroxy-3-methylpentanoate. (R)-2,3-Dihydroxy-3-methylpentanoate + NADP+ <=> (R)-3-Hydroxy-3-methyl-2-oxopentanoate + NADPH + H+ (R05068, EC 1.1.1.86). Catalysed by ketol-acid reductoisomerase: ilvC.
9) (R)-2,3-Dihydroxy-3-methylpentanoate <=> (S)-3-Methyl-2-oxopentanoic acid. (R)-2,3-Dihydroxy-3-methylpentanoate <=> (S)-3-Methyl-2-oxopentanoic acid + H2O (R05070, EC 4.2.1.9). Catalysed by dihydroxy-acid dehydratase: ilvD.
10) (S)-3-Methyl-2-oxopentanoic acid <=> L-Isoleucine. L-Isoleucine + 2-Oxoglutarate <=> (S)-3-Methyl-2-oxopentanoic acid + L-Glutamate (R02199, EC 2.6.1.42). Catalysed by branched-chain amino acid aminotransferase: ilvE_1.

Ornithine-ammonia cycle (module M00978, partly present)
1) Ammonia <=> L-Glutamine. ATP + L-Glutamate + Ammonia <=> ADP + Orthophosphate + L-Glutamine (R00253, EC 6.3.1.2). Catalysed by glutamine synthetase: glnA (NeNHUV3_02420).
2) L-Glutamine <=> Carbamoyl phosphate. Reaction R00575.
3) Carbamoyl phosphate <=> L-Citrulline. Reaction R01398.
4) L-Citrulline <=> N-(L-Arginino)succinate. ATP + L-Citrulline + L-Aspartate <=> AMP + Diphosphate + N-(L-Arginino)succinate (R01954, EC 6.3.4.5). Catalysed by argininosuccinate synthase: argG (NeNHUV3_15930).
5) N-(L-Arginino)succinate <=> L-Arginine. N-(L-Arginino)succinate <=> Fumarate + L-Arginine (R01086, EC 4.3.2.1). Catalysed by argininosuccinate lyase: argH (NeNHUV3_12660).
6) L-Arginine <=> CO2 + Ammonia. Reaction R13308.

Further reactions
  Acetyl-CoA <=> Acetoacetyl-CoA. 2 Acetyl-CoA <=> CoA + Acetoacetyl-CoA (R00238, EC 2.3.1.9). Catalysed by acetyl-CoA C-acetyltransferase: fadA (NeNHUV3_10430), phaA (NeNHUV3_12690).
  N-(5'-Phospho-D-1'-ribulosylformimino)-5-amino-1-(5''-phospho-D-ribosyl)-4-imidazolecarboxamide <=> D-erythro-1-(Imidazol-4-yl)glycerol 3-phosphate. N-(5'-Phospho-D-1'-ribulosylformimino)-5-amino-1-(5''-phospho-D-ribosyl)-4-imidazolecarboxamide + L-Glutamine <=> D-erythro-1-(Imidazol-4-yl)glycerol 3-phosphate + 1-(5'-Phosphoribosyl)-5-amino-4-imidazolecarboxamide + L-Glutamate (R04558, EC 4.3.2.10). Catalysed by imidazole glycerol-phosphate synthase subunit HisF: hisF (NeNHUV3_07260).
  3-(Imidazol-4-yl)-2-oxopropyl phosphate <=> L-Histidinol phosphate. L-Histidinol phosphate + 2-Oxoglutarate <=> 3-(Imidazol-4-yl)-2-oxopropyl phosphate + L-Glutamate (R03243, EC 2.6.1.9). Catalysed by histidinol-phosphate aminotransferase: hisC_2 (NeNHUV3_21050), hisC_3 (NeNHUV3_23060).
  L-Glutamate <=> L-Glutamyl-tRNA(Glu). tRNA(Glu) + L-Glutamate + ATP <=> L-Glutamyl-tRNA(Glu) + Diphosphate + AMP (R05578, EC 6.1.1.17). Catalysed by glutamyl-tRNA synthetase: gltX_1 (NeNHUV3_01020), gltX1 (NeNHUV3_11610).
  Coproporphyrinogen III <=> Protoporphyrinogen IX. Coproporphyrinogen III + Oxygen <=> Protoporphyrinogen IX + 2 CO2 + 2 H2O (R03220, EC 1.3.3.3). Catalysed by coproporphyrinogen III oxidase: hemF (NeNHUV3_12180).
  Glycine <=> L-Serine. 5,10-Methylenetetrahydrofolate + Glycine + H2O <=> Tetrahydrofolate + L-Serine (R00945, EC 2.1.2.1). Catalysed by glycine hydroxymethyltransferase: glyA2 (NeNHUV3_10610).
  Glycine <=> Ammonia. Glycine + Tetrahydrofolate + NAD+ <=> 5,10-Methylenetetrahydrofolate + Ammonia + CO2 + NADH + H+ (R01221, EC 1.4.1.27). Catalysed by dihydrolipoyl dehydrogenase: lpd (NeNHUV3_00770), lpd3 (NeNHUV3_20190).
  GTP <=> 2,5-Diamino-6-(5-phospho-D-ribosylamino)pyrimidin-4(3H)-one. GTP + 4 H2O <=> Formate + 2,5-Diamino-6-(5-phospho-D-ribosylamino)pyrimidin-4(3H)-one + 2 Orthophosphate (R00425, EC 3.5.4.25). Catalysed by 3,4-dihydroxy 2-butanone 4-phosphate synthase / GTP cyclohydrolase II: ribBA (NeNHUV3_07640).
  D-Ribulose 5-phosphate <=> L-3,4-Dihydroxybutan-2-one 4-phosphate. D-Ribulose 5-phosphate <=> L-3,4-Dihydroxybutan-2-one 4-phosphate + Formate (R07281, EC 4.1.99.12). Catalysed by 3,4-dihydroxy 2-butanone 4-phosphate synthase / GTP cyclohydrolase II: ribBA.
  6,7-Dimethyl-8-(D-ribityl)lumazine <=> Riboflavin. 2 6,7-Dimethyl-8-(D-ribityl)lumazine <=> Riboflavin + 5-Amino-6-(1-D-ribitylamino)uracil (R00066, EC 2.5.1.9). Catalysed by riboflavin synthase: ribE (NeNHUV3_07650).
  D-Mannose 6-phosphate <=> D-Mannose 1-phosphate (R01818, EC 5.4.2.8). Catalysed by phosphomannomutase / phosphoglucomutase: algC (NeNHUV3_11750).
  2-C-Methyl-D-erythritol 2,4-cyclodiphosphate <=> 1-Hydroxy-2-methyl-2-butenyl 4-diphosphate. 2-C-Methyl-D-erythritol 2,4-cyclodiphosphate + 2 Reduced ferredoxin <=> 1-Hydroxy-2-methyl-2-butenyl 4-diphosphate + H2O + 2 Oxidized ferredoxin (R08689, EC 1.17.7.1). Catalysed by (E)-4-hydroxy-3-methylbut-2-enyl-diphosphate synthase: ispG (NeNHUV3_00600).
  2-C-Methyl-D-erythritol 2,4-cyclodiphosphate <=> 1-Hydroxy-2-methyl-2-butenyl 4-diphosphate. 1-Hydroxy-2-methyl-2-butenyl 4-diphosphate + H2O + Oxidized flavodoxin <=> 2-C-Methyl-D-erythritol 2,4-cyclodiphosphate + Reduced flavodoxin (R10859, EC 1.17.7.3). Catalysed by (E)-4-hydroxy-3-methylbut-2-enyl-diphosphate synthase: ispG.
  Glycine <=> 5-Aminolevulinate. Succinyl-CoA + Glycine <=> 5-Aminolevulinate + CoA + CO2 (R00830, EC 2.3.1.37). Catalysed by 5-aminolevulinate synthase: hemA_1 (NeNHUV3_00580).
  Anthraniloyl-CoA <=> 2-Methylquinolin-4-ol. Anthraniloyl-CoA + 2 Malonyl-CoA <=> 2-Methylquinolin-4-ol + 3 CO2 + 3 CoA (R12049, EC 2.3.1.-). Catalysed by acyl carrier protein: acpP_1 (NeNHUV3_01830).
  L-Methionine <=> S-Adenosyl-L-methionine. Orthophosphate + Diphosphate + S-Adenosyl-L-methionine <=> ATP + L-Methionine + H2O (R00177, EC 2.5.1.6). Catalysed by S-adenosylmethionine synthetase: metK (NeNHUV3_11150).
  L-Aspartate <=> 4-Phospho-L-aspartate. ATP + L-Aspartate <=> ADP + 4-Phospho-L-aspartate (R00480, EC 2.7.2.4). Catalysed by aspartate kinase: lysC (NeNHUV3_22700).
  4-Phospho-L-aspartate <=> L-Aspartate 4-semialdehyde. L-Aspartate 4-semialdehyde + Orthophosphate + NADP+ <=> 4-Phospho-L-aspartate + NADPH + H+ (R02291, EC 1.2.1.11). Catalysed by aspartate-semialdehyde dehydrogenase: asd2 (NeNHUV3_14540).
  (2S,4S)-4-Hydroxy-2,3,4,5-tetrahydrodipicolinate <=> 2,3,4,5-Tetrahydrodipicolinate. 2,3,4,5-Tetrahydrodipicolinate + NAD+ + H2O <=> (2S,4S)-4-Hydroxy-2,3,4,5-tetrahydrodipicolinate + NADH + H+ (R04198, EC 1.17.1.8). Catalysed by 4-hydroxy-tetrahydrodipicolinate reductase: dapB (NeNHUV3_17890).
  (2S,4S)-4-Hydroxy-2,3,4,5-tetrahydrodipicolinate <=> 2,3,4,5-Tetrahydrodipicolinate. 2,3,4,5-Tetrahydrodipicolinate + NADP+ + H2O <=> (2S,4S)-4-Hydroxy-2,3,4,5-tetrahydrodipicolinate + NADPH + H+ (R04199, EC 1.17.1.8). Catalysed by 4-hydroxy-tetrahydrodipicolinate reductase: dapB.
  2-Dehydro-3-deoxy-D-arabino-heptonate 7-phosphate <=> 3-Dehydroquinate. 2-Dehydro-3-deoxy-D-arabino-heptonate 7-phosphate <=> 3-Dehydroquinate + Orthophosphate (R03083, EC 4.2.3.4). Catalysed by 3-dehydroquinate synthase: aroB (NeNHUV3_04080).
  Citrate <=> cis-Aconitate. Citrate <=> cis-Aconitate + H2O (R01325, EC 4.2.1.3). Catalysed by aconitate hydratase A / 2-methylisocitrate dehydratase: acnA (NeNHUV3_02320).
  cis-Aconitate <=> Isocitrate. Isocitrate <=> cis-Aconitate + H2O (R01900, EC 4.2.1.3). Catalysed by aconitate hydratase A / 2-methylisocitrate dehydratase: acnA.
  (S)-Malate <=> Oxaloacetate. (S)-Malate + NAD+ <=> Oxaloacetate + NADH + H+ (R00342, EC 1.1.1.37). Catalysed by malate dehydrogenase: mdh (NeNHUV3_20250).
  Lycopene <=> 1-Hydroxy-1,2-dihydrolycopene. Lycopene + H2O <=> 1-Hydroxy-1,2-dihydrolycopene (R07519, EC 4.2.1.131). Catalysed by carotenoid 1,2-hydratase: crtC (NeNHUV3_24580).
  Anhydrorhodovibrin <=> Rhodovibrin. Anhydrorhodovibrin + H2O <=> Rhodovibrin (R07522, EC 4.2.1.131). Catalysed by carotenoid 1,2-hydratase: crtC.
  gamma-Carotene <=> 1'-Hydroxy-gamma-carotene. gamma-Carotene + H2O <=> 1'-Hydroxy-gamma-carotene (R07516, EC 4.2.1.131). Catalysed by carotenoid 1,2-hydratase: crtC.
  Phenylpyruvate <=> L-Phenylalanine. L-Phenylalanine + 2-Oxoglutarate <=> Phenylpyruvate + L-Glutamate (R00694, EC 2.6.1.9). Catalysed by histidinol-phosphate aminotransferase: hisC_2, hisC_3.
  alpha-Isopropylmalate <=> 2-Isopropylmaleate. alpha-Isopropylmalate <=> 2-Isopropylmaleate + H2O (R03968, EC 4.2.1.33). Catalysed by 3-isopropylmalate/(R)-2-methylmalate dehydratase large subunit: leuC (NeNHUV3_14700).
  (2R,3S)-3-Isopropylmalate <=> 2-Isopropylmaleate. (2R,3S)-3-Isopropylmalate <=> 2-Isopropylmaleate + H2O (R04001, EC 4.2.1.33). Catalysed by 3-isopropylmalate/(R)-2-methylmalate dehydratase large subunit: leuC.
  (2R,3S)-3-Isopropylmalate <=> (2S)-2-Isopropyl-3-oxosuccinate. (2R,3S)-3-Isopropylmalate + NAD+ <=> (2S)-2-Isopropyl-3-oxosuccinate + NADH + H+ (R04426, EC 1.1.1.85). Catalysed by 3-isopropylmalate dehydrogenase: leuB (NeNHUV3_14660).
  O-Acetyl-L-serine + Hydrogen sulfide <=> L-Cysteine. O-Acetyl-L-serine + Hydrogen sulfide <=> L-Cysteine + Acetate (R00897, EC 2.5.1.47). Catalysed by cysteine synthase: cbs (NeNHUV3_05260).
  L-Glutamate + L-Cysteine => gamma-L-Glutamyl-L-cysteine. ATP + L-Glutamate + L-Cysteine <=> ADP + Orthophosphate + gamma-L-Glutamyl-L-cysteine (R00894, EC 6.3.2.2). Catalysed by glutamate---cysteine ligase: egtA (NeNHUV3_13060).
  Acetyl-CoA <=> Malonyl-CoA. ATP + Acetyl-CoA + HCO3- <=> ADP + Orthophosphate + Malonyl-CoA (R00742, EC 6.4.1.2). Catalysed by acetyl-CoA carboxylase, biotin carboxylase subunit: accC (NeNHUV3_24110); acetyl-CoA carboxylase carboxyl transferase subunit beta: accD (NeNHUV3_14340).
  Acetate <=> Acetyl-CoA. ATP + Acetate + CoA <=> AMP + Diphosphate + Acetyl-CoA (R00235, EC 6.2.1.1). Catalysed by acetyl-CoA synthetase: acsA_2 (NeNHUV3_24130).
  Malonyl-CoA <=> Dodecanoyl-[acyl-carrier protein]. Malonyl-CoA + Acetyl-CoA <=> Dodecanoyl-[acyl-carrier protein] (R11671). Catalysed by enoyl-[acyl-carrier protein] reductase I: fabI_1 (NeNHUV3_01160), fabI_2 (NeNHUV3_11290).
  Oxaloacetate <=> Phosphoenolpyruvate. ATP + Oxaloacetate <=> ADP + Phosphoenolpyruvate + CO2 (R00341, EC 4.1.1.49). Catalysed by phosphoenolpyruvate carboxykinase (ATP): pckA (NeNHUV3_13430).
  Pyruvate <=> Phosphoenolpyruvate. ATP + Pyruvate <=> ADP + Phosphoenolpyruvate (R00200, EC 2.7.1.40). Catalysed by pyruvate kinase: ttuE (NeNHUV3_12500).
  Pyruvate <=> Acetyl-CoA. Pyruvate + CoA + NAD+ <=> Acetyl-CoA + CO2 + NADH + H+ (R00209, EC 1.2.1.104). Catalysed by pyruvate dehydrogenase E1 component subunit alpha: acoA (NeNHUV3_02060); pyruvate dehydrogenase E1 component subunit beta: dxs_1 (NeNHUV3_02050); dihydrolipoyl dehydrogenase: lpd, lpd3.
  L-Tyrosine <=> 3-(4-Hydroxyphenyl)pyruvate. L-Tyrosine + 2-Oxoglutarate <=> 3-(4-Hydroxyphenyl)pyruvate + L-Glutamate (R00734, EC 2.6.1.9). Catalysed by histidinol-phosphate aminotransferase: hisC_2, hisC_3.
  all-trans-Neurosporene <=> Chloroxanthin. all-trans-Neurosporene + H2O <=> Chloroxanthin (R07532, EC 4.2.1.131). Catalysed by carotenoid 1,2-hydratase: crtC.
  Spheroidene <=> Hydroxyspheroidene. Spheroidene + H2O <=> Hydroxyspheroidene (R07536, EC 4.2.1.131). Catalysed by carotenoid 1,2-hydratase: crtC.
  Spheroidenone <=> Hydroxyspheroidenone. Spheroidenone + H2O <=> Hydroxyspheroidenone (R07539, EC 4.2.1.131). Catalysed by carotenoid 1,2-hydratase: crtC.
  2-Oxoglutarate <=> Succinyl-CoA. 2-Oxoglutarate + CoA + NAD+ <=> Succinyl-CoA + CO2 + NADH + H+ (R08549, EC 1.2.1.105). Catalysed by 2-oxoglutarate dehydrogenase E1 component: sucA (NeNHUV3_20220); dihydrolipoyl dehydrogenase: lpd, lpd3.
  L-Glutamate <=> 2-Oxoglutarate. 2 L-Glutamate + NADP+ <=> L-Glutamine + 2-Oxoglutarate + NADPH + H+ (R00114, EC 1.4.1.13). Catalysed by glutamate synthase (NADPH) large chain: gltB (NeNHUV3_15030).
  N-Acetyl-L-glutamate <=> N-Acetyl-L-glutamate 5-phosphate. ATP + N-Acetyl-L-glutamate <=> ADP + N-Acetyl-L-glutamate 5-phosphate (R02649, EC 2.7.2.8). Catalysed by acetylglutamate kinase: argB (NeNHUV3_19020).
  L-Serine <=> Pyruvate. L-Serine <=> Pyruvate + Ammonia (R00220, EC 4.3.1.19). Catalysed by threonine dehydratase: thadh (NeNHUV3_11320), ilvA (NeNHUV3_15920).
  2-(2'-Methylthio)ethylmalic acid <=> 3-(2'-Methylthio)ethylmalic acid (R08620, EC 4.2.1.170). Catalysed by 3-isopropylmalate/(R)-2-methylmalate dehydratase large subunit: leuC.
  2-Oxo-5-methylthiopentanoic acid <=> Homomethionine. 2-Oxo-5-methylthiopentanoic acid + L-Amino acid <=> Homomethionine + 2-Oxo acid (R08622, EC 2.6.1.-). Catalysed by branched-chain amino acid aminotransferase: ilvE_1.
  2-Phospho-D-glycerate <=> Phosphoenolpyruvate. 2-Phospho-D-glycerate <=> Phosphoenolpyruvate + H2O (R00658, EC 4.2.1.11). Catalysed by enolase 1/2/3: eno (NeNHUV3_05640).
  L-Proline <=> (S)-1-Pyrroline-5-carboxylate. L-Proline + Quinone <=> (S)-1-Pyrroline-5-carboxylate + Hydroquinone (R01253, EC 1.5.5.2). Catalysed by RHH-type transcriptional regulator, proline utilization regulon repressor / proline dehydrogenase / delta 1-pyrroline-5-carboxylate dehydrogenase: putA (NeNHUV3_18720).
  ADP <=> ATP. ATP + NDP <=> ADP + Nucleoside triphosphate (R00331, EC 2.7.4.6). Catalysed by nucleoside-diphosphate kinase: ndk (NeNHUV3_04210).
  D-Glyceraldehyde 3-phosphate <=> 3-Phospho-D-glyceroyl phosphate. D-Glyceraldehyde 3-phosphate + Orthophosphate + NAD+ <=> 3-Phospho-D-glyceroyl phosphate + NADH + H+ (R01061, EC 1.2.1.12). Catalysed by glyceraldehyde 3-phosphate dehydrogenase (phosphorylating): gapA (NeNHUV3_00810).
  D-Ribose 5-phosphate <=> 5-Phospho-alpha-D-ribose 1-diphosphate. ATP + D-Ribose 5-phosphate <=> AMP + 5-Phospho-alpha-D-ribose 1-diphosphate (R01049, EC 2.7.6.1). Catalysed by ribose-phosphate pyrophosphokinase: prs (NeNHUV3_21210).
  D-Fructose 6-phosphate <=> D-Fructose 1,6-bisphosphate. D-Fructose 1,6-bisphosphate + H2O <=> D-Fructose 6-phosphate + Orthophosphate (R00762, EC 3.1.3.11). Catalysed by fructose-1,6-bisphosphatase II / sedoheptulose-1,7-bisphosphatase: glpX (NeNHUV3_07810).
  2-Oxoadipate <=> Glutaryl-CoA. 2-Oxoadipate + CoA + NAD+ <=> Glutaryl-CoA + CO2 + NADH + H+ (R01933, EC 1.2.1.-). Catalysed by dihydrolipoyl dehydrogenase: lpd, lpd3.
  Propanoyl-CoA <=> (S)-Methylmalonyl-CoA. ATP + Propanoyl-CoA + HCO3- <=> ADP + Orthophosphate + (S)-Methylmalonyl-CoA (R01859, EC 6.4.1.3). Catalysed by propionyl-CoA carboxylase beta subunit: pccB (NeNHUV3_08600).
  Isocitrate <=> Oxalosuccinate. Isocitrate + NADP+ <=> Oxalosuccinate + NADPH + H+ (R01899, EC 1.1.1.42). Catalysed by isocitrate dehydrogenase: icd_1 (NeNHUV3_04750).
  Oxalosuccinate <=> 2-Oxoglutarate. Oxalosuccinate <=> 2-Oxoglutarate + CO2 (R00268, EC 1.1.1.42). Catalysed by isocitrate dehydrogenase: icd_1.
  (S)-Malate <=> Fumarate. (S)-Malate <=> Fumarate + H2O (R01082, EC 4.2.1.2). Catalysed by fumarate hydratase, class II: fumC (NeNHUV3_05430).
  D-Glucose 1-phosphate <=> alpha-D-Glucose 6-phosphate (R00959, EC 5.4.2.2). Catalysed by phosphomannomutase / phosphoglucomutase: algC.
  D-Glucose 1-phosphate <=> D-Glucose 6-phosphate (R08639, EC 5.4.2.2). Catalysed by phosphomannomutase / phosphoglucomutase: algC.
  3,4-Dihydroanhydrorhodovibrin <=> 3',4'-Dihydrorhodovibrin. 3,4-Dihydroanhydrorhodovibrin + H2O <=> 3',4'-Dihydrorhodovibrin (R07528, EC 4.2.1.131). Catalysed by carotenoid 1,2-hydratase: crtC.
  Succinate <=> Succinyl-CoA. ATP + Succinate + CoA <=> ADP + Orthophosphate + Succinyl-CoA (R00405, EC 6.2.1.5). Catalysed by succinyl-CoA synthetase alpha subunit: sucD (NeNHUV3_20230); succinyl-CoA synthetase beta subunit: sucC (NeNHUV3_20240).
  Succinate <=> Fumarate. Quinone + Succinate <=> Hydroquinone + Fumarate (R02164, EC 1.3.5.1). Catalysed by succinate dehydrogenase flavoprotein subunit: sdhA (NeNHUV3_20340); succinate dehydrogenase iron-sulfur subunit: sdhB (NeNHUV3_20360).
  L-Threonine <=> 2-Oxobutanoate. L-Threonine <=> 2-Oxobutanoate + Ammonia (R00996, EC 4.3.1.19). Catalysed by threonine dehydratase: thadh, ilvA.
  Chlorobactene <=> Hydroxychlorobactene. Chlorobactene + H2O <=> Hydroxychlorobactene (R07543, EC 4.2.1.131). Catalysed by carotenoid 1,2-hydratase: crtC.
  IMP <=> 1-(5'-Phosphoribosyl)-5-formamido-4-imidazolecarboxamide. IMP + H2O <=> 1-(5'-Phosphoribosyl)-5-formamido-4-imidazolecarboxamide (R01127, EC 3.5.4.10). Catalysed by phosphoribosylaminoimidazolecarboxamide formyltransferase / IMP cyclohydrolase: purH (NeNHUV3_17940).
  Xanthosine 5'-phosphate <=> Xanthine. Xanthosine 5'-phosphate + Diphosphate <=> Xanthine + 5-Phospho-alpha-D-ribose 1-diphosphate (R02142, EC 2.4.2.22, 2.4.2.8). Catalysed by hypoxanthine phosphoribosyltransferase: hpt (NeNHUV3_03490); xanthine phosphoribosyltransferase: gpt (NeNHUV3_01140).
  Sulfate <=> Adenylyl sulfate. ATP + Sulfate <=> Diphosphate + Adenylyl sulfate (R00529, EC 2.7.7.4). Catalysed by sulfate adenylyltransferase: sat_cysC (NeNHUV3_21400).
  Ethanol <=> Acetaldehyde. Ethanol + NAD+ <=> Acetaldehyde + NADH + H+ (R00754, EC 1.1.1.1). Catalysed by S-(hydroxymethyl)glutathione dehydrogenase / alcohol dehydrogenase: flhA (NeNHUV3_14460).
  5-Phosphoribosylamine <=> 5-Phospho-alpha-D-ribose 1-diphosphate. 5-Phosphoribosylamine + Diphosphate + L-Glutamate <=> L-Glutamine + 5-Phospho-alpha-D-ribose 1-diphosphate + H2O (R01072, EC 2.4.2.14). Catalysed by amidophosphoribosyltransferase: purF (NeNHUV3_06280).
  L-Leucine <=> 4-Methyl-2-oxopentanoate. L-Leucine + 2-Oxoglutarate <=> 4-Methyl-2-oxopentanoate + L-Glutamate (R01090, EC 2.6.1.42). Catalysed by branched-chain amino acid aminotransferase: ilvE_1.
  5'-Phosphoribosyl-N-formylglycinamide <=> 2-(Formamido)-N1-(5'-phosphoribosyl)acetamidine. ATP + 5'-Phosphoribosyl-N-formylglycinamide + L-Glutamine + H2O <=> ADP + Orthophosphate + 2-(Formamido)-N1-(5'-phosphoribosyl)acetamidine + L-Glutamate (R04463, EC 6.3.5.3). Catalysed by phosphoribosylformylglycinamidine synthase subunit PurL: purL (NeNHUV3_00880).
  2-(Formamido)-N1-(5'-phosphoribosyl)acetamidine <=> Aminoimidazole ribotide. ATP + 2-(Formamido)-N1-(5'-phosphoribosyl)acetamidine <=> ADP + Orthophosphate + Aminoimidazole ribotide (R04208, EC 6.3.3.1). Catalysed by phosphoribosylformylglycinamidine cyclo-ligase: purM (NeNHUV3_04440).
  1-(5'-Phosphoribosyl)-5-amino-4-(N-succinocarboxamide)-imidazole <=> 1-(5'-Phosphoribosyl)-5-amino-4-imidazolecarboxamide. 1-(5'-Phosphoribosyl)-5-amino-4-(N-succinocarboxamide)-imidazole <=> Fumarate + 1-(5'-Phosphoribosyl)-5-amino-4-imidazolecarboxamide (R04559, EC 4.3.2.2). Catalysed by adenylosuccinate lyase: purB (NeNHUV3_02370).
  1-(5'-Phosphoribosyl)-5-amino-4-imidazolecarboxamide <=> 1-(5'-Phosphoribosyl)-5-formamido-4-imidazolecarboxamide. 10-Formyltetrahydrofolate + 1-(5'-Phosphoribosyl)-5-amino-4-imidazolecarboxamide <=> Tetrahydrofolate + 1-(5'-Phosphoribosyl)-5-formamido-4-imidazolecarboxamide (R04560, EC 2.1.2.3). Catalysed by phosphoribosylaminoimidazolecarboxamide formyltransferase / IMP cyclohydrolase: purH.
  Chlorophyllide <=> Protochlorophyllide. Chlorophyllide + Oxidized ferredoxin + 2 ADP + 2 Orthophosphate <=> Protochlorophyllide + Reduced ferredoxin + 2 ATP + 2 H2O (R06282, EC 1.3.7.7). Catalysed by light-independent protochlorophyllide reductase subunit L: bchL (NeNHUV3_24790).
  Chlorophyllide <=> 3-Vinylbacteriochlorophyllide a. Chlorophyllide + 2 Reduced ferredoxin + ATP + H2O + 2 H+ <=> 3-Vinylbacteriochlorophyllide a + 2 Oxidized ferredoxin + ADP + Orthophosphate (R09053, EC 1.3.7.15). Catalysed by 3,8-divinyl chlorophyllide a/chlorophyllide a reductase subunit X: bchX (NeNHUV3_24530); 3,8-divinyl chlorophyllide a/chlorophyllide a reductase subunit Z: bchZ (NeNHUV3_24510).
  3-Hydroxyethylchlorophyllide a <=> 3-Hydroxyethylbacteriochlorophyllide a. 3-Hydroxyethylchlorophyllide a + 2 Reduced ferredoxin + ATP + H2O + 2 H+ <=> 3-Hydroxyethylbacteriochlorophyllide a + 2 Oxidized ferredoxin + ADP + Orthophosphate (R09060, EC 1.3.7.15). Catalysed by 3,8-divinyl chlorophyllide a/chlorophyllide a reductase subunit X: bchX; 3,8-divinyl chlorophyllide a/chlorophyllide a reductase subunit Z: bchZ.
  Enzyme N6-(dihydrolipoyl)lysine + NAD+ <=> Enzyme N6-(lipoyl)lysine + NADH + H+ (R07618, EC 1.8.1.4). Catalysed by dihydrolipoyl dehydrogenase: lpd, lpd3.
